Lipopolysaccharide biosynthesis in Francisella tularensis subsp. tularensis (strain SCHU S4 / Schu 4)
Subsystem of Path2Models BMID000000140393, a genome-scale metabolic model of Francisella tularensis subsp. tularensis (strain SCHU S4 / Schu 4). It holds 14 reactions and 14 genes.
The model assigns no subsystems; reactions are grouped by the KEGG pathway of their KEGG reaction, so a group may be only a fragment of its pathway. Arrows are two-way because the pipeline did not curate directions.

reaction | equation | compartment | EC | gene rule | PMID
D-glycero-beta-D-manno-heptose-7-phosphate aldose-ketose-isomerase | sedoheptulose 7-phosphate(2-) <=> D-glycero-beta-D-manno-heptose 7-phosphate | intracellular | 5.3.1.28 | FTT_1681c | -
R05146 | (KDO)2-(lauroyl)-lipid IVA + holo-[acyl-carrier protein] <=> a dodecanoyl-[acp] + (KDO)2-lipid IVA | intracellular | 2.3.1.- | FTT_0231c or FTT_0232c | -
CMP-3-deoxy-D-manno-oct-2-ulosonate:(KDO)-lipid IVA 3-deoxy-D-manno-oct-2-ulosonate transferase | H(+) + CMP + (KDO)2-lipid IVA <=> (KDO)-lipid IVA + CMP-3-deoxy-D-manno-octulosonate | intracellular | 2.4.99.13 | FTT_1561 | -
CTP:3-deoxy-D-manno-octulosonate cytidylyltransferase | H(+) + diphosphate(3-) + CMP-3-deoxy-D-manno-octulosonate <=> CTP(3-) + 3-deoxy-D-manno-octulosonate | intracellular | 2.7.7.38 | FTT_1478c | -
3-Deoxy-D-manno-octulosonate-8-phosphate 8-phosphohydrolase | phosphate + 3-deoxy-D-manno-octulosonate <=> 8-phosphonato-3-deoxy-D-manno-oct-2-ulosonate(3-) + H2O | intracellular | 3.1.3.45 | FTT_1027c | -
phosphoenolpyruvate:D-arabinose-5-phosphate C-(1-carboxyvinyl)transferase (phosphate-hydrolysing, 2-carboxy-2-oxoethyl-forming) | D-arabinose 5-phosphate + H2O + phosphoenolpyruvate <=> 8-phosphonato-3-deoxy-D-manno-oct-2-ulosonate(3-) + phosphate | intracellular | 2.5.1.55, 4.1.2.16 | FTT_0701 | -
CMP-3-deoxy-D-manno-oct-2-ulosonate:lipid IVA 3-deoxy-D-manno-oct-2-ulosonate transferase | H(+) + (KDO)-lipid IVA + CMP <=> lipid IVA(4-) + CMP-3-deoxy-D-manno-octulosonate | intracellular | 2.4.99.12 | FTT_1561 | -
ATP:2,3,2',3'-tetrakis(3-hydroxytetradecanoyl)-D-glucosaminyl-beta-D-1,6-glucosaminyl-alpha-phosphate 4-O'-phosphotransferase | H(+) + lipid IVA(4-) + ADP <=> lipid A disaccharide + ATP | intracellular | 2.7.1.130 | FTT_0110 | -
UDP-2,3-bis(3-hydroxytetradecanoyl)glucosamine:2,3-bis-(3-hydroxytetradecanoyl)-alpha-D-glucosaminyl-1-phosphate 2,3-bis(3-hydroxytetradecanoyl)-glucosaminyltransferase | H(+) + lipid A disaccharide + UDP <=> UDP-2,3-bis(3-hydroxytetradecanoyl)-D-glucosamine(2-) + lipid X(2-) | intracellular | 2.4.1.182 | FTT_1568c | -
UDP-2,3-bis[(3R)-3-hydroxymyristoyl]-alpha-D-glucosamine 2,3-bis[(3R)-3-hydroxymyristoyl]-beta-D-glucosaminyl 1-phosphate phosphohydrolase | 2 H(+) + lipid X(2-) + UMP(2-) <=> UDP-2,3-bis(3-hydroxytetradecanoyl)-D-glucosamine(2-) + H2O | intracellular | 3.6.1.54 | FTT_0436c | -
(3R)-3-hydroxymyristoyl-[acyl-carrier protein]:UDP-3-O-[(3R)-3-hydroxymyristoyl]-alpha-D-glucosamine N-acetyltransferase | UDP-2,3-bis(3-hydroxytetradecanoyl)-D-glucosamine(2-) + holo-[acyl-carrier protein] <=> (3R)-3-Hydroxytetradecanoyl-[acyl-carrier protein] + UDP-3-O-[(3R)-3-hydroxytetradecanoyl]-D-glucosamine(1-) | intracellular | 2.3.1.191 | FTT_0286c or FTT_1571c | -
(R)-3-Hydroxytetradecanoly-[acyl-carrier-protein]:UDP-N-acetyl-glucosamine 3-O-(3-hydroxytetradecanoyl)transferase | UDP-3-O-[(3R)-3-hydroxytetradecanoyl]-N-acetyl-alpha-D-glucosamine + holo-[acyl-carrier protein] <=> (3R)-3-Hydroxytetradecanoyl-[acyl-carrier protein] + UDP-N-acetyl-alpha-D-glucosamine(2-) | intracellular | 2.3.1.129 | FTT_1569c | -
UDP-3-O-[(3R)-3-hydroxymyristoyl]-N-acetylglucosamine amidohydrolase | H2O + UDP-3-O-[(3R)-3-hydroxytetradecanoyl]-N-acetyl-alpha-D-glucosamine <=> UDP-3-O-[(3R)-3-hydroxytetradecanoyl]-D-glucosamine(1-) + acetate | intracellular | 3.5.1.108 | FTT_0189 | -
D-glycero-alpha-D-manno-heptose 7-phosphate aldose-ketose-isomerase | sedoheptulose 7-phosphate(2-) <=> D-glycero-alpha-D-manno-heptose 7-phosphate | intracellular | 5.3.1.28 | FTT_1681c | -